Pentose and glucuronate interconversions in Klebsiella pneumoniae subsp pneumoniae WGLW5
Subsystem of AGORA2 Klebsiella pneumoniae subsp pneumoniae WGLW5, a genome-scale metabolic model of Klebsiella pneumoniae subsp pneumoniae WGLW5, version 2.01. It holds 33 reactions and 67 genes.
Reactions are grouped by the subsystem they have in other AGORA2 strains.

1. 2-dehydro-3-deoxy-D-pentonate aldolase
   2-Dehydro-3-deoxy-L-pentonate <=> glycolaldehyde + Pyruvate  (cytoplasm)
   Genes: WP_004145082.1 or WP_004178521.1

2. 2-Dehydro-3-deoxy-D-fuconate glycolaldehyde
   2-Dehydro-3-deoxy-D-fuconate <=> (R)-lactaldehyde + Pyruvate  (cytoplasm)
   Genes: WP_004178521.1 or WP_004145082.1

3. lacaldehyde reductase (R-propane-1,2-diol forming), EC 1.1.1.77
   H+ + (R)-lactaldehyde + NADH <=> (R)-propane-1,2-diol + NAD+  (cytoplasm)
   Genes: HMPREF1308_RS10405 or WP_004187182.1 or WP_004149581.1

4. Lacaldehyde reductase (R-propane-1,2-diol forming), NADPH, EC 1.1.1.21
   H+ + (R)-lactaldehyde + NADPH <=> (R)-propane-1,2-diol + NADP+  (cytoplasm)
   Genes: HMPREF1308_RS10140

5. arabinose-5-phosphate isomerase, EC 5.3.1.13
   D-ribulose 5-phosphate(2-) <=> D-Arabinose 5-phosphate  (cytoplasm)
   Genes: HMPREF1308_RS08115

6. ATP:D-arabinose 5-phosphotransferase
   D-Arabinose + ATP <=> ADP + D-Arabinose 5-phosphate + H+  (cytoplasm)
   Genes: HMPREF1308_RS26410 or HMPREF1308_RS05765

7. D-arabitol dehydrogenase, EC 1.1.1.11
   D-Arabitol + NAD+ <=> H+ + NADH + D-xylulose  (cytoplasm)
   Genes: WP_004184846.1 or HMPREF1308_RS13430 or WP_004184846.1 or HMPREF1308_RS13430

8. xylose isomerase, EC 5.3.1.5
   aldehydo-D-xylose <=> D-xylulose  (cytoplasm)
   Genes: WP_002891476.1 or HMPREF1308_RS06595 or WP_004186818.1 or WP_002922139.1 or HMPREF1308_RS03250 or WP_004185298.1 or WP_002884631.1 or HMPREF1308_RS04775

9. L-arabinitol:NADP oxidoreductase, EC 1.1.1.21
   L-arabinitol + NADP+ <=> L-arabinose + H+ + NADPH  (cytoplasm)

10. L-arabinose isomerase, EC 5.3.1.4
   L-arabinose <=> L-Ribulose  (cytoplasm)
   Genes: HMPREF1308_RS25835 or WP_004177424.1 or HMPREF1308_RS13635 or HMPREF1308_RS18215 or HMPREF1308_RS18970 or WP_004183884.1

11. altronate hydrolase, EC 4.2.1.7
   D-Altronate => 2-Dehydro-3-deoxy-D-gluconate + H2O  (cytoplasm)
   Genes: HMPREF1308_RS08495 or WP_002917898.1

12. 2-dehydro-3-deoxygluconokinase, EC 2.7.1.178, 2.7.1.45
   2-Dehydro-3-deoxy-D-gluconate + ATP => 2-Dehydro-3-deoxy-D-gluconate 6-phosphate + ADP + H+  (cytoplasm)
   Genes: HMPREF1308_RS06850

13. 2-deoxy-D-gluconate 3-dehydrogenase
   2-Dehydro-3-deoxy-D-gluconate + NAD+ <=> 2,5-Diketo-3-deoxy-D-gluconate + H+ + NADH  (cytoplasm)
   Genes: WP_002916003.1 or HMPREF1308_RS19945 or HMPREF1308_RS09900 or WP_004183686.1

14. ATP:D-glucuronate 1-phosphotransferase
   ATP + D-glucuronate <=> 1-Phospho-alpha-D-glucuronate + ADP  (cytoplasm)
   Genes: HMPREF1308_RS13410

15. 2-dehydro-L-gulonate reductase (NADPH)
   2-Dehydro-L-gulonate + H+ + NADPH <=> L-Idonate + NADP+  (cytoplasm)
   Genes: WP_032424615.1

16. 2-deoxy-D-gluconate 3-dehydrogenase
   2-Deoxy-D-gluconate + NAD+ <=> 3-Dehydro-2-deoxy-D-gluconate + H+ + NADH  (cytoplasm)
   Genes: WP_004183686.1 or HMPREF1308_RS09900 or HMPREF1308_RS19945 or WP_002916003.1

17. D ribose aldose ketose isomerase
   D-ribose <=> D-ribulose  (cytoplasm)
   Genes: HMPREF1308_RS19840

18. ribitol dehydrogenase, EC 1.1.1.56
   NAD+ + D-ribitol <=> H+ + NADH + D-ribulose  (cytoplasm)
   Genes: HMPREF1308_RS13415 or HMPREF1308_RS13415

19. L-Galactono-1,4-lactone:oxygen 3-oxidoreductase
   L-Galactono-1,4-lactone + O2 <=> L-ascorbate + Hydrogen peroxide + H+  (cytoplasm)
   Genes: WP_002883453.1

20. D-Galactono-1,4-lactone hydroxyacylhydrolase
   gamma-D-Galactonolactone + H2O <=> D-Galactonate + H+  (cytoplasm)
   Genes: WP_002889433.1

21. ATP:D-galacturonate 1-phosphotransferase
   ATP + D-Galacturonate <=> ADP + D-Galacturonate 1-phosphate  (cytoplasm)
   Genes: WP_002912442.1

22. glucuronate isomerase (D-glucuronate), EC 5.3.1.12
   D-glucuronate <=> D-Fructuronate  (cytoplasm)
   Genes: WP_002917899.1 or HMPREF1308_RS08490 or WP_004175272.1

23. Mannonate oxidoreductase, EC 1.1.1.57
   D-Mannonate + NAD+ <=> D-Fructuronate + H+ + NADH  (cytoplasm)
   Genes: WP_004183937.1 or WP_004184896.1 or HMPREF1308_RS18620

24. glucuronate isomerase (D-galacturonate), EC 5.3.1.12
   D-Galacturonate <=> D-Tagaturonate  (cytoplasm)
   Genes: WP_002917899.1 or HMPREF1308_RS08490 or WP_004175272.1

25. tagaturonate reductase, EC 1.1.1.58
   D-Altronate + NAD+ <=> H+ + NADH + D-Tagaturonate  (cytoplasm)
   Genes: WP_004183995.1 or HMPREF1308_RS26370 or HMPREF1308_RS18310 or WP_004182858.1

26. 3-keto-L-gulonate 6-phosphate decarboxylase, EC 4.1.1.85
   3-keto-L-gulonate-6-phosphate + H+ => CO2 + L-Xylulose 5-phosphate  (cytoplasm)
   Genes: HMPREF1308_RS03915

27. L-ribulose-5-phosphate 3-epimerase
   L-Ribulose 5-phosphate <=> L-Xylulose 5-phosphate  (cytoplasm)
   Genes: HMPREF1308_RS03910 or WP_004149350.1 or HMPREF1308_RS22355

28. D-mannonate hydrolyase, EC 4.2.1.8
   D-Mannonate => 2-Dehydro-3-deoxy-D-gluconate + H2O  (cytoplasm)
   Genes: WP_002912952.1 or WP_004174133.1 or HMPREF1308_RS13130 or HMPREF1308_RS08050 or HMPREF1308_RS06000

29. ATP:D-ribulose-5-phosphate 1-phosphotransferase, EC 2.7.1.19
   ATP + D-ribulose 5-phosphate(2-) <=> ADP + H+ + D-Ribulose 1,5-bisphosphate  (cytoplasm)
   Genes: WP_002920153.1 or HMPREF1308_RS26135

30. L-ribulose-phosphate 4-epimerase, EC 5.1.3.4
   L-Ribulose 5-phosphate <=> D-xylulose 5-phosphate(2-)  (cytoplasm)
   Genes: WP_002888353.1 or WP_004186648.1 or HMPREF1308_RS25840

31. Rhamnulokinase, EC 2.7.1.5
   ATP + L-xylulose <=> ADP + H+ + L-Xylulose 1-phosphate  (cytoplasm)
   Genes: HMPREF1308_RS00975 or WP_004187190.1

32. UDP-glucose 4,6-hydro-lyase (UDP-4-dehydro-6-deoxy-D-glucose-forming)
   UDPglucose <=> H2O + UDP-4-dehydro-6-deoxy-D-glucose  (cytoplasm)
   Genes: HMPREF1308_RS13130 or WP_004174133.1 or WP_002912952.1 or HMPREF1308_RS08050

33. UDPglucoseNAD+ oxidoreductase, EC 1.1.1.22
   H2O + 2 NAD+ + UDPglucose <=> 3 H+ + 2 NADH + UDP-D-glucuronate  (cytoplasm)
   Genes: WP_004175261.1 or HMPREF1308_RS13625

Genes: WP_004145082.1, WP_004178521.1, HMPREF1308_RS08115, WP_004184846.1, HMPREF1308_RS13430, HMPREF1308_RS08495, WP_002917898.1, HMPREF1308_RS26410, HMPREF1308_RS05765, HMPREF1308_RS25835, WP_004177424.1, HMPREF1308_RS13635, HMPREF1308_RS18215, HMPREF1308_RS18970, WP_004183884.1, HMPREF1308_RS06850, WP_002916003.1, HMPREF1308_RS19945, HMPREF1308_RS09900, WP_004183686.1, HMPREF1308_RS13410, WP_032424615.1, HMPREF1308_RS19840, WP_002883453.1, WP_002889433.1, WP_002912442.1, WP_002917899.1, HMPREF1308_RS08490, WP_004175272.1, HMPREF1308_RS03915, HMPREF1308_RS10405, WP_004187182.1, WP_004149581.1, HMPREF1308_RS10140, WP_004183937.1, WP_004184896.1, HMPREF1308_RS18620, WP_002912952.1, WP_004174133.1, HMPREF1308_RS13130, HMPREF1308_RS08050, HMPREF1308_RS06000, WP_002920153.1, HMPREF1308_RS26135, HMPREF1308_RS03910, WP_004149350.1, HMPREF1308_RS22355, WP_002888353.1, WP_004186648.1, HMPREF1308_RS25840, HMPREF1308_RS13415, HMPREF1308_RS00975, WP_004187190.1, WP_004183995.1, HMPREF1308_RS26370, HMPREF1308_RS18310, WP_004182858.1, WP_004175261.1, HMPREF1308_RS13625, WP_002891476.1, HMPREF1308_RS06595, WP_004186818.1, WP_002922139.1, HMPREF1308_RS03250, WP_004185298.1, WP_002884631.1, HMPREF1308_RS04775